AU3 (SystemsBioinformatics/pub-data): map00053
Organism: Lactiplantibacillus plantarum WCFS1
8 reactions and 5 genes.

reaction | equation | compartment | EC | gene rule | PMID
GLYALDDr: D-Glyceraldehyde dehydrogenase | Nicotinamide adenine dinucleotide + H2O + D-Glyceraldehyde <=> Nicotinamide adenine dinucleotide - reduced + (R)-Glycerate + 2 H+ | cytosol | 1.2.1.3 | (lp_0047) or (lp_3092) | -
DOGULNR: 2,3 dioxo-L-gulonate reductase | 2,3-Dioxo-L-gulonate + H+ + Nicotinamide adenine dinucleotide - reduced => 3-Dehydro-L-gulonate + Nicotinamide adenine dinucleotide | cytosol | 1.1.1.130 | lp_3150 | -
NABTNO: N4 AcetylaminobutanalNAD oxidoreductase | Nicotinamide adenine dinucleotide + N4 Acetylaminobutanal C6H11NO2 + H2O => 4 Acetamidobutanoate C6H10NO3 + 2 H+ + Nicotinamide adenine dinucleotide - reduced | cytosol | 1.2.1.3 | lp_0047 | -
RBP4E: L-ribulose-phosphate 4-epimerase | L-Ribulose 5-phosphate <=> D-Xylulose 5-phosphate | cytosol | 5.1.3.4 | lp_3555 | -
ABUTD: Aminobutyraldehyde dehydrogenase | H2O + Nicotinamide adenine dinucleotide + 4-Aminobutanal => Nicotinamide adenine dinucleotide - reduced + 2 H+ + 4-Aminobutanoate | cytosol | 1.2.1.-, 1.2.1.19, 1.2.1.3 | (lp_0047) or (lp_3092) | -
GALT: Galactose 1 phosphate uridylyltransferase | Alpha-D-Galactose 1-phosphate + H+ + UTP C9H11N2O15P3 <=> UDPgalactose + Diphosphate | cytosol | 2.7.7.10, 2.7.7.64 | lp_3480 | -
IMACTD: Imidazole acetaldeyde dehydrogenase | Nicotinamide adenine dinucleotide + H2O + Imidazole-4-acetaldehyde => 2 H+ + Nicotinamide adenine dinucleotide - reduced + Imidazole-4-acetate | cytosol | 1.2.1.3 | lp_0047 | -
ALDD20x: Aldehyde dehydrogenase (indole-3-acetaldehyde, NAD) | Nicotinamide adenine dinucleotide + Indole 3 acetaldehyde C10H9NO + H2O => 2 H+ + Nicotinamide adenine dinucleotide - reduced + Indole 3 acetate C10H8NO2 | cytosol | 1.2.1.3 | lp_0047 | -

Genes: lp_0047, lp_3092, lp_3150, lp_3555, lp_3480